Lactobacillus plantarum strain RI-506 (Tjmoutinho/Lactobacillus): Phenylalanine metabolism
Organism: Lactiplantibacillus plantarum
3 reactions and 4 genes.
The model file names no subsystems; reactions are grouped by the subsystem or pathway that their identifiers have in BiGG, VMH, KEGG or MetaCyc, so a group may be only a fragment of its pathway.

1. 2-phenylacetamide amidohydrolase, EC 3.5.1.4
   H2O + H+ + 2-Phenylacetamide <-> NH3 + PACT  (cytosol)
   Genes: 1590_._370_._peg_._888

2. acetaldehyde:NAD+ oxidoreductase (CoA-acetylating), EC 1.2.1.10
   NAD + CoA + Acetaldehyde <-> NADH + Acetyl-CoA + H+  (cytosol)
   Genes: 1590_._370_._peg_._1260 or 1590_._370_._peg_._355

3. L-Phenylalanine:2-oxoglutarate aminotransferase, EC 2.6.1.1, 2.6.1.5, 2.6.1.57
   2-Oxoglutarate + L-Phenylalanine <-> L-Glutamate + Phenylpyruvate  (cytosol)
   Genes: 1590_._370_._peg_._2476